Geraniol degradation in Lactobacillus hamsteri DSM 5661 = JCM 6256
Subsystem of Lactobacillus hamsteri DSM 5661 = JCM 6256 (Tjmoutinho/Lactobacillus), a genome-scale metabolic model of Lactobacillus hamsteri DSM 5661 = JCM 6256. It holds 3 reactions and 1 gene.
The model file names no subsystems; reactions are grouped by the subsystem or pathway that their identifiers have in BiGG, VMH, KEGG or MetaCyc, so a group may be only a fragment of its pathway.

1. rxn07875, EC 1.2.1.-, 1.2.1.86
   H2O + NAD + Geranial <-> NADH + 2 H+ + Geranic acid  (cytosol)
   Genes: 1423754_._3_._peg_._184

2. rxn07876, EC 1.2.1.-
   H2O + NAD + (R)-(+)-Citronellal <-> NADH + 2 H+ + Citronellate  (cytosol)
   Genes: 1423754_._3_._peg_._184

3. rxn07885, EC 1.2.1.-
   H2O + NAD + (S)-(-)-Citronellal <-> NADH + 2 H+ + Citronellate  (cytosol)
   Genes: 1423754_._3_._peg_._184